Organism: Homo sapiens
Category: Metabolite Pathway / Metabolic

Summary
A triglyceride (TG, triacylglycerol, TAG, or triacylglyceride) is an ester derived from glycerol and three fatty acids. Triglycerides are the main constituents of body fat in humans and other animals, as well as vegetable fat. They are also present in the blood to enable the bidirectional transference of adipose fat and blood glucose from the liver, and are a major component of human skin oils. (Wikipedia) De novo biosynthesis of triglycerides is also known as the phosphatidic acid pathway, and it is mainly associated with the liver and adipose tissue. All membrane-localized enzymes are coloured dark green in the image. First, dihydroxyacetone phosphate (or glycerone phosphate) from glycolysis is used by the cytosolic enzyme glycerol-3-phosphate dehydrogenase [NAD(+)] to synthesize sn-glycerol 3-phosphate. Second, the mitochondrial outer membrane enzyme glycerol-3-phosphate acyltransferase esterifies an acyl-group to the sn-1 position of sn-glycerol 3-phosphate to form 1-acyl-sn-glycerol 3-phosphate (lysophosphatidic acid or LPA). The next three steps are localized to the endoplasmic reticulum membrane. The enzyme 1-acyl-sn-glycerol-3-phosphate acyltransferase converts LPA into phosphatidic acid (1,2-diacyl-sn-glycerol 3-phosphate) by esterifying an acyl-group to the sn-2 position of the glycerol backbone. Next, magnesium-dependent phosphatidate phosphatase catalyzes the conversion of phosphatidic acid into diacylglycerol. Last, the enzyme diacylglycerol O-acyltransferase synthesizes triacylglycerol from diacylglycerol and a fatty acyl-CoA.

Reactions
1. NADH + Dihydroxyacetone phosphate + Hydrogen Ion => NAD + Glycerol 3-phosphate; catalyst: Glycerol-3-phosphate dehydrogenase [NAD(+)], cytoplasmic (GPD1)
2. Eicosanoyl-CoA + Glycerol 3-phosphate => Coenzyme A + LPA(20:0/0:0); catalyst: Glycerol-3-phosphate acyltransferase 1, mitochondrial (GPAM)
3. Eicosanoyl-CoA + LPA(20:0/0:0) => Coenzyme A + PA(20:0/20:0); catalyst: 1-acyl-sn-glycerol-3-phosphate acyltransferase alpha (AGPAT1)
4. Water + PA(20:0/20:0) => DG(20:0/20:0/0:0) + Phosphate; catalyst: Phosphatidate phosphatase LPIN1 (LPIN1)
5. DG(20:0/20:0/0:0) + Decanoyl-CoA => Coenzyme A + TG(20:0/20:0/10:0); catalyst: Diacylglycerol O-acyltransferase 1 (DGAT1)

Linked pathways
Glycolysis via Dihydroxyacetone phosphate

Proteins
Glycerol-3-phosphate acyltransferase 1, mitochondrial (GPAM, Q9HCL2); Glycerol-3-phosphate dehydrogenase [NAD(+)], cytoplasmic (GPD1, P21695); 1-acyl-sn-glycerol-3-phosphate acyltransferase alpha (AGPAT1, Q99943); Diacylglycerol O-acyltransferase 1 (DGAT1, O75907); Phosphatidate phosphatase LPIN1 (LPIN1, Q14693)

Metabolites
Coenzyme A; DG(20:0/20:0/0:0); Decanoyl-CoA; Dihydroxyacetone phosphate; Eicosanoyl-CoA; Glycerol 3-phosphate; Hydrogen Ion; LPA(20:0/0:0); NAD; NADH; PA(20:0/20:0); Phosphate; TG(20:0/20:0/10:0); Water

References
PMID 18238778, PMID 21873652, PMID 16214399, PMID 8944226, PMID 24549054, PMID 7772607, PMID 14702039, PMID 17974005

Pathway: De Novo Triacylglycerol Biosynthesis TG(20:0/20:0/10:0) (SMP0026236, PW027111)